# Ubiquinone and other terpenoid-quinone biosynthesis - Chlamydia pneumoniae AR39
KEGG pathway cpa00130
Organism: Chlamydia pneumoniae AR39 (Prokaryotes > Bacteria > Chlamydiota > Chlamydia)
Derived from the reference map by orthology, which does not show that the pathway is active here.
Class: Metabolism > Metabolism of cofactors and vitamins

[Reactions]
  4-Hydroxybenzoate + all-trans-Polyprenyl diphosphate => 4-Hydroxy-3-polyprenylbenzoate. all-trans-Polyprenyl diphosphate + 4-Hydroxybenzoate <=> 4-Hydroxy-3-polyprenylbenzoate + Diphosphate (R05000, EC 2.5.1.39). Catalysed by 4-hydroxybenzoate polyprenyltransferase: CP_0496.
  2-Methoxy-6-all-trans-polyprenyl-1,4-benzoquinol => 5-Methoxy-2-methyl-3-(all-trans-polyprenyl)benzene-1,4-diol. S-Adenosyl-L-methionine + 2-Methoxy-6-all-trans-polyprenyl-1,4-benzoquinol <=> S-Adenosyl-L-homocysteine + 5-Methoxy-2-methyl-3-(all-trans-polyprenyl)benzene-1,4-diol (R09737, EC 2.1.1.201). Catalysed by demethylmenaquinone methyltransferase / 2-methoxy-6-polyprenyl-1,4-benzoquinol methylase: CP_0238.
  Demethylmenaquinol => Menaquinol. Demethylmenaquinol + S-Adenosyl-L-methionine <=> Menaquinol + S-Adenosyl-L-homocysteine (R09736, EC 2.1.1.163). Catalysed by demethylmenaquinone methyltransferase / 2-methoxy-6-polyprenyl-1,4-benzoquinol methylase: CP_0238.
  4-Hydroxy-3-polyprenylbenzoate => 2-Polyprenylphenol. 2-Polyprenylphenol + CO2 <=> 4-Hydroxy-3-polyprenylbenzoate (R04985, EC 4.1.1.98). Catalysed by flavin prenyltransferase: CP_0497.
  3-[(1-Carboxyvinyl)oxy]benzoate => 6-Amino-6-deoxyfutalosine. S-Adenosyl-L-methionine + 3-[(1-Carboxyvinyl)oxy]benzoate + H2O <=> 6-Amino-6-deoxyfutalosine + L-Methionine + HCO3- (R10667, EC 2.5.1.120). Catalysed by aminodeoxyfutalosine synthase: CP_0240.
  Dehypoxanthine futalosine => Cyclic dehypoxanthine futalosine. Dehypoxanthine futalosine + S-Adenosyl-L-methionine <=> Cyclic dehypoxanthine futalosine + 5'-Deoxyadenosine + L-Methionine (R08588, EC 1.21.98.1). Catalysed by cyclic dehypoxanthinyl futalosine synthase: CP_0955.
  2-Polyprenyl-6-methoxy-1,4-benzoquinone + S-Adenosyl-L-methionine <=> 2-Polyprenyl-3-methyl-6-methoxy-1,4-benzoquinone + S-Adenosyl-L-homocysteine (R08774). Catalysed by demethylmenaquinone methyltransferase / 2-methoxy-6-polyprenyl-1,4-benzoquinol methylase: CP_0238.
